Reactions with no subsystem in an organism or community that the file does not name (part 4 of 4)
Subsystem of allOutput (diCenzo-GC/S_meliloti_pSymA_swapping), a genome-scale metabolic model of an organism or community that the file does not name. It holds 453 reactions and 377 genes.

335. Lysophospholipase L2 (2-acylglycerophosphotidate, n-C16:1) (rxn08821_c0), EC 3.1.1.5
   H2O + 2-hexadec-9-enoyl-sn-glycerol 3-phosphate <-> H+ + Glycerol-3-phosphate + hexadecenoate  (cytosol)
   Genes: (smc04041 or smc02818) or ((smc04041 or smc02818))

336. Lysophospholipase L2 (2-acylglycerophosphotidate, n-C18:0) (rxn08822_c0), EC 3.1.1.5
   H2O + 2-octadecanoyl-sn-glycerol 3-phosphate <-> H+ + Glycerol-3-phosphate + ocdca  (cytosol)
   Genes: (smc04041 or smc02818) or ((smc04041 or smc02818))

337. Lysophospholipase L2 (2-acylglycerophosphotidate, n-C18:1) (rxn08823_c0), EC 3.1.1.5
   H2O + 2-octadec-11-enoyl-sn-glycerol 3-phosphate <-> H+ + Glycerol-3-phosphate + octadecenoate  (cytosol)
   Genes: (smc04041 or smc02818) or ((smc04041 or smc02818))

338. palmitoyl-glycerol-3-phosphate O-acyltransferase (rxn10202_c0), EC 2.3.1.15
   Glycerol-3-phosphate + Palmitoyl-CoA -> CoA + 1-hexadecanoyl-sn-glycerol 3-phosphate  (cytosol)
   Genes: (smc01362 and smc01784) or ((smc01362 and smc01784))

339. palmitoyl-1-acylglycerol-3-phosphate O-acyltransferase (rxn10211_c0), EC 2.3.1.51
   Palmitoyl-CoA + 1-hexadecanoyl-sn-glycerol 3-phosphate -> CoA + 1,2-dihexadecanoyl-sn-glycerol 3-phosphate  (cytosol)
   Genes: (smc02158 or smc01116) or ((smc02158 or smc01116))

340. myristoyl-glycerol-3-phosphate O-acyltransferase (rxn10203_c0), EC 2.3.1.15
   Glycerol-3-phosphate + Myristoyl-CoA -> CoA + 1-tetradecanoyl-sn-glycerol 3-phosphate  (cytosol)
   Genes: (smc01362 and smc01784) or ((smc01362 and smc01784))

341. myristoyl-1-acylglycerol-3-phosphate O-acyltransferase (rxn10212_c0), EC 2.3.1.51
   Myristoyl-CoA + 1-tetradecanoyl-sn-glycerol 3-phosphate -> CoA + 1,2-ditetradecanoyl-sn-glycerol 3-phosphate  (cytosol)
   Genes: (smc02158 or smc01116) or ((smc02158 or smc01116))

342. Lysophospholipase L1 (2-acylglycerophosphoethanolamine, n-C18:1) (periplasm) (rxn08809_c0), EC 3.1.1.5
   H2O + L-2-Lysophosphatidylethanolamine <-> H+ + Glycerophosphoethanolamine + octadecenoate  (cytosol)
   Genes: (smc04041 or smc02818) or ((smc04041 or smc02818))

343. Lysophospholipase L1 (2-acylglycerophosphoethanolamine, n-C12:0) (periplasm) (rxn08803_c0), EC 3.1.1.5
   H2O + 1-Acyl-sn-glycero-3-phosphoethanolamine dodecanoyl <-> H+ + Glycerophosphoethanolamine + ddca  (cytosol)
   Genes: (smc04041 or smc02818) or ((smc04041 or smc02818))

344. Lysophospholipase L1 (2-acylglycerophosphoethanolamine, n-C14:0) (periplasm) (rxn08804_c0), EC 3.1.1.5
   H2O + 1-Acyl-sn-glycero-3-phosphoethanolamine tetradecanoyl <-> H+ + Glycerophosphoethanolamine + Myristic acid  (cytosol)
   Genes: (smc04041 or smc02818) or ((smc04041 or smc02818))

345. Lysophospholipase L1 (2-acylglycerophosphoethanolamine, n-C14:1) (periplasm) (rxn08805_c0), EC 3.1.1.5
   H2O + 1-Acyl-sn-glycero-3-phosphoethanolamine tetradec-7-enoyl <-> tetradecenoate + H+ + Glycerophosphoethanolamine  (cytosol)
   Genes: (smc04041 or smc02818) or ((smc04041 or smc02818))

346. Lysophospholipase L1 (2-acylglycerophosphoethanolamine, n-C16:0) (periplasm) (rxn08806_c0), EC 3.1.1.5
   H2O + 1-Acyl-sn-glycero-3-phosphoethanolamine hexadecanoyl <-> H+ + Palmitate + Glycerophosphoethanolamine  (cytosol)
   Genes: (smc04041 or smc02818) or ((smc04041 or smc02818))

347. Lysophospholipase L1 (2-acylglycerophosphoglycerol, n-C16:0) (periplasm) (rxn08813_c0), EC 3.1.1.5
   H2O + 1-Acyl-sn-glycero-3-phosphoglycerol hexadecanoyl <-> H+ + Palmitate + Glycerophosphoglycerol  (cytosol)
   Genes: (smc04041 or smc02818) or ((smc04041 or smc02818))

348. Lysophospholipase L2 (2-acylglycerophosphoethanolamine, n-C16:0) (rxn08841_c0), EC 3.1.1.5
   H2O + 2-Acyl-sn-glycero-3-phosphoethanolamine (n-C16:0) <-> H+ + Palmitate + Glycerophosphoethanolamine  (cytosol)
   Genes: (smc04041 or smc02818) or ((smc04041 or smc02818))

349. Lysophospholipase L2 (2-acylglycerophosphoglycerol, n-C16:0) (rxn08848_c0), EC 3.1.1.5
   H2O + 2-Acyl-sn-glycero-3-phosphoglycerol hexadecanoyl <-> H+ + Palmitate + Glycerophosphoglycerol  (cytosol)
   Genes: (smc04041 or smc02818) or ((smc04041 or smc02818))

350. Glycerophosphodiester phosphodiesterase (Glycerophosphoglycerol) (rxn08669_c0), EC 3.1.4.46
   H2O + Glycerophosphoglycerol -> Glycerol-3-phosphate + Glycerol  (cytosol)
   Genes: (smc00620 or smc02104 or smc03129 or smc02646) or ((smc00620 or smc02104 or smc03129 or smc02646))

351. Lysophospholipase L1 (2-acylglycerophosphoglycerol, n-C12:0) (periplasm) (rxn08810_c0), EC 3.1.1.5
   H2O + 1-Acyl-sn-glycero-3-phosphoglycerol dodecanoyl <-> H+ + Glycerophosphoglycerol + ddca  (cytosol)
   Genes: (smc04041 or smc02818) or ((smc04041 or smc02818))

352. Lysophospholipase L2 (2-acylglycerophosphoethanolamine, n-C12:0) (rxn08838_c0), EC 3.1.1.5
   H2O + 2-Acyl-sn-glycero-3-phosphoethanolamine dodecanoyl <-> H+ + Glycerophosphoethanolamine + ddca  (cytosol)
   Genes: (smc04041 or smc02818) or ((smc04041 or smc02818))

353. Lysophospholipase L1 (2-acylglycerophosphoethanolamine, n-C16:1) (periplasm) (rxn08807_c0), EC 3.1.1.5
   H2O + 1-Acyl-sn-glycero-3-phosphoethanolamine hexadec-9-enoyl <-> H+ + Glycerophosphoethanolamine + hexadecenoate  (cytosol)
   Genes: (smc04041 or smc02818) or ((smc04041 or smc02818))

354. Lysophospholipase L2 (2-acylglycerophosphoethanolamine, n-C14:0) (rxn08839_c0), EC 3.1.1.5
   H2O + 2-Acyl-sn-glycero-3-phosphoethanolamine tetradecanoyl <-> H+ + Glycerophosphoethanolamine + Myristic acid  (cytosol)
   Genes: (smc04041 or smc02818) or ((smc04041 or smc02818))

355. Lysophospholipase L2 (2-acylglycerophosphoethanolamine, n-C16:1) (rxn08842_c0), EC 3.1.1.5
   H2O + 2-Acyl-sn-glycero-3-phosphoethanolamine hexadec-9-enoyl <-> H+ + Glycerophosphoethanolamine + hexadecenoate  (cytosol)
   Genes: (smc04041 or smc02818) or ((smc04041 or smc02818))

356. Lysophospholipase L2 (2-acylglycerophosphoethanolamine, n-C18:0) (rxn08843_c0), EC 3.1.1.5
   H2O + 2-Acyl-sn-glycero-3-phosphoethanolamine (n-C18:0) <-> H+ + Glycerophosphoethanolamine + ocdca  (cytosol)
   Genes: (smc04041 or smc02818) or ((smc04041 or smc02818))

357. Lysophospholipase L2 (2-acylglycerophosphoethanolamine, n-C18:1) (rxn08844_c0), EC 3.1.1.5
   H2O + 2-Acyl-sn-glycero-3-phosphoethanolamine octadec-11-enoyl <-> H+ + Glycerophosphoethanolamine + octadecenoate  (cytosol)
   Genes: (smc04041 or smc02818) or ((smc04041 or smc02818))

358. Lysophospholipase L1 (2-acylglycerophosphoglycerol, n-C18:1) (periplasm) (rxn08816_c0), EC 3.1.1.5
   H2O + 1-Acyl-sn-glycero-3-phosphoglycerol octadec-11-enoyl <-> H+ + octadecenoate + Glycerophosphoglycerol  (cytosol)
   Genes: (smc04041 or smc02818) or ((smc04041 or smc02818))

359. Lysophospholipase L1 (2-acylglycerophosphoglycerol, n-C14:0) (periplasm) (rxn08811_c0), EC 3.1.1.5
   H2O + 1-Acyl-sn-glycero-3-phosphoglycerol tetradecanoyl <-> H+ + Myristic acid + Glycerophosphoglycerol  (cytosol)
   Genes: (smc04041 or smc02818) or ((smc04041 or smc02818))

360. Lysophospholipase L1 (2-acylglycerophosphoglycerol, n-C14:1) (periplasm) (rxn08812_c0), EC 3.1.1.5
   H2O + 1-Acyl-sn-glycero-3-phosphoglycerol tetradec-7-enoyl <-> tetradecenoate + H+ + Glycerophosphoglycerol  (cytosol)
   Genes: (smc04041 or smc02818) or ((smc04041 or smc02818))

361. Lysophospholipase L1 (2-acylglycerophosphoglycerol, n-C16:1) (periplasm) (rxn08814_c0), EC 3.1.1.5
   H2O + 1-Acyl-sn-glycero-3-phosphoglycerol hexadec-9-enoyl <-> H+ + Glycerophosphoglycerol + hexadecenoate  (cytosol)
   Genes: (smc04041 or smc02818) or ((smc04041 or smc02818))

362. Lysophospholipase L1 (2-acylglycerophosphoglycerol, n-C18:0) (periplasm) (rxn08815_c0), EC 3.1.1.5
   H2O + 1-Acyl-sn-glycero-3-phosphoglycerol octadecanoyl <-> H+ + Glycerophosphoglycerol + ocdca  (cytosol)
   Genes: (smc04041 or smc02818) or ((smc04041 or smc02818))

363. Lysophospholipase L2 (2-acylglycerophosphoglycerol, n-C18:0) (rxn08850_c0), EC 3.1.1.5
   H2O + 2-Acyl-sn-glycero-3-phosphoglycerol octadecanoyl <-> H+ + Glycerophosphoglycerol + ocdca  (cytosol)
   Genes: (smc04041 or smc02818) or ((smc04041 or smc02818))

364. Lysophospholipase L2 (2-acylglycerophosphoglycerol, n-C12:0) (rxn08845_c0), EC 3.1.1.5
   H2O + 2-Acyl-sn-glycero-3-phosphoglycerol dodecanoyl <-> H+ + Glycerophosphoglycerol + ddca  (cytosol)
   Genes: (smc04041 or smc02818) or ((smc04041 or smc02818))

365. Lysophospholipase L2 (2-acylglycerophosphoglycerol, n-C14:0) (rxn08846_c0), EC 3.1.1.5
   H2O + 2-Acyl-sn-glycero-3-phosphoglycerol tetradecanoyl <-> H+ + Myristic acid + Glycerophosphoglycerol  (cytosol)
   Genes: (smc04041 or smc02818) or ((smc04041 or smc02818))

366. Lysophospholipase L2 (2-acylglycerophosphoglycerol, n-C16:1) (rxn08849_c0), EC 3.1.1.5
   H2O + 2-Acyl-sn-glycero-3-phosphoglycerol hexadec-9-enoyl <-> H+ + Glycerophosphoglycerol + hexadecenoate  (cytosol)
   Genes: (smc04041 or smc02818) or ((smc04041 or smc02818))

367. Lysophospholipase L2 (2-acylglycerophosphoglycerol, n-C18:1) (rxn08851_c0), EC 3.1.1.5
   H2O + 2-Acyl-sn-glycero-3-phosphoglycerol octadec-11-enoyl <-> H+ + octadecenoate + Glycerophosphoglycerol  (cytosol)
   Genes: (smc04041 or smc02818) or ((smc04041 or smc02818))

368. fatty-acid--CoA ligase (octadecenoate) (rxn09448_c0)
   CoA + H+ + ATP + octadecenoate -> PPi + AMP + Octadecenoyl-CoA  (cytosol)
   Genes: (smc00592 or smc02162 or smc00965 or smc00261) or ((smc00592 or smc02162 or smc00965 or smc00261))

369. fatty-acid--CoA ligase (hexadecenoate), peroxisomal (rxn09450_c0)
   CoA + H+ + ATP + hexadecenoate -> PPi + AMP + Hexadecenoyl-CoA  (cytosol)
   Genes: (smc00592 or smc02162 or smc00965 or smc00261) or ((smc00592 or smc02162 or smc00965 or smc00261))

370. stearoyl-1-acylglycerol-3-phosphate O-acyltransferase (rxn10213_c0), EC 2.3.1.51
   1-octadecanoyl-sn-glycerol 3-phosphate + strcoa -> CoA + 1,2-dioctadecanoyl-sn-glycerol 3-phosphate  (cytosol)
   Genes: (smc02158 or smc01116) or ((smc02158 or smc01116))

371. 3-oxoacyl-[acyl-carrier-protein] reductase (n-C16:1) (rxn07991), EC 1.1.1.100
   NADPH + H+ + 3-oxo-cis-palm-9-eoyl-[acyl-carrier protein] <-> NADP + (R)-3-hydroxy-cis-palm-9-eoyl-[acyl-carrier protein]  (cytosol)
   Genes: Annotated_BL225C.CDS.11561

372. 3-hydroxyacyl-[acyl-carrier-protein] dehydratase (n-C16:1) (rxnNDBS1)
   (R)-3-hydroxy-cis-palm-9-eoyl-[acyl-carrier protein] <-> H2O + cpdNFIM1  (cytosol)
   Genes: Annotated_BL225C.CDS.11561

373. 5-methyl-3-oxo-hexanoyl-ACP:NADP+ oxidoreductase (rxn05385_c0), EC 1.1.1.0
   NADPH + H+ + 5-methyl-3-oxo-hexanoyl-ACP <-> NADP + 5-methyl-3-hydroxy-hexanoyl-ACP  (cytosol)
   Genes: (smc02522 or smc00778 or smc00264 or smb20871 or Annotated_BL225C.CDS.11895 or Annotated_BL225C.CDS.11781 or smc02037 or smc00372 or smc01157 or smc00136 or smc01571 or smc00572 or smc04391 or smc02041 or smb21474 or Annotated_BL225C.CDS.11763 or smb20210 or smc01991 or Annotated_BL225C.CDS.11895 or smc00268 or smc00880) or ((smc02522 or smc00778 or smc00264 or smc02037 or smc00372 or smc01157 or smc00136 or smc01571 or smc00572 or smc04391 or smc02041 or smc01991 or smc00268 or smc00880) or (Annotated_BL225C.CDS.10952 or Annotated_BL225C.CDS.11645 or Annotated_BL225C.CDS.3958))

374. 5-methyl-3-hydroxy-hexanoyl-ACP hydro-lyase (rxn05386_c0), EC 4.2.1.0
   5-methyl-3-hydroxy-hexanoyl-ACP <-> H2O + 5-methyl-trans-hex-2-enoyl-ACP  (cytosol)
   Genes: (smc02092 or smc04277) or (smc02092 or smc04277)

375. 5-methyl-trans-hex-2-enoyl-ACP:NADP+ oxidoreductase (A-specific) (rxn05387_c0), EC 1.3.1.0
   NADPH + H+ + 5-methyl-trans-hex-2-enoyl-ACP -> NADP + 5-methyl-hexanoyl-ACP  (cytosol)
   Genes: smb20493

376. 5-methyl-trans-hex-2-enoyl-ACP:NAD+ oxidoreductase (A-specific) (rxn05439_c0), EC 1.3.1.0
   NADH + H+ + 5-methyl-trans-hex-2-enoyl-ACP -> NAD + 5-methyl-hexanoyl-ACP  (cytosol)
   Genes: (smc00005 or smc00326) or ((smc00005 or smc00326) or (Annotated_BL225C.CDS.11282))

377. 4-methyl-3-oxo-hexanoyl-ACP:NADP+ oxidoreductase (rxn05360_c0), EC 1.1.1.0
   NADPH + H+ + 4-methyl-3-oxo-hexanoyl-ACP <-> NADP + 4-methyl-3-hydroxy-hexanoyl-ACP  (cytosol)
   Genes: (smc02522 or smc00778 or smc00264 or smb20871 or Annotated_BL225C.CDS.11895 or Annotated_BL225C.CDS.11781 or smc02037 or smc00372 or smc01157 or smc00136 or smc01571 or smc00572 or smc04391 or smc02041 or smb21474 or Annotated_BL225C.CDS.11763 or smb20210 or smc01991 or Annotated_BL225C.CDS.11895 or smc00268 or smc00880) or ((smc02522 or smc00778 or smc00264 or smc02037 or smc00372 or smc01157 or smc00136 or smc01571 or smc00572 or smc04391 or smc02041 or smc01991 or smc00268 or smc00880) or (Annotated_BL225C.CDS.10952 or Annotated_BL225C.CDS.11645 or Annotated_BL225C.CDS.3958))

378. 4-methyl-3-hydroxy-hexanoyl-ACP hydro-lyase (rxn05361_c0), EC 4.2.1.0
   4-methyl-3-hydroxy-hexanoyl-ACP <-> H2O + 4-methyl-trans-hex-2-enoyl-ACP  (cytosol)
   Genes: (smc02092 or smc04277) or (smc02092 or smc04277)

379. 4-methyl-trans-hex-2-enoyl-ACP:NADP+ oxidoreductase (A-specific) (rxn05362_c0), EC 1.3.1.0
   NADPH + H+ + 4-methyl-trans-hex-2-enoyl-ACP -> NADP + 4-methyl-hexanoyl-ACP  (cytosol)
   Genes: smb20493

380. 4-methyl-trans-hex-2-enoyl-ACP:NAD+ oxidoreductase (A-specific) (rxn05433_c0), EC 1.3.1.0
   NADH + H+ + 4-methyl-trans-hex-2-enoyl-ACP -> NAD + 4-methyl-hexanoyl-ACP  (cytosol)
   Genes: (smc00005 or smc00326) or ((smc00005 or smc00326) or (Annotated_BL225C.CDS.11282))

381. Nod factor sulfotransferase (rxnNDBS8)
   3-phosphoadenylylsulfate + cpdNFIM7 <-> cpdNodF + Adenosine 3-5-bisphosphate  (cytosol)
   Genes: Annotated_BL225C.CDS.11557

382. Adenosine 3',5'-bisphosphate 3'(2')-phosphohydrolase (rxn00137_c0), EC 3.1.3.7
   H2O + Adenosine 3-5-bisphosphate -> H+ + Phosphate + AMP  (cytosol)
   Genes: (smb21225 or smc01952) or ((smc01952))

383. citrate hydro-lyase (rxn00973_c0), EC 4.2.1.3
   Citrate <-> Isocitrate  (cytosol)
   Genes: smc03846 or (smc03846)

384. rhizobactin 1021 core synthase (rxnRB3)
   Citrate + 2 cpdRHBC2 <-> 2 H2O + cpdRHBC3  (cytosol)
   Genes: Annotated_BL225C.CDS.10884 and Annotated_BL225C.CDS.10887

385. aldehyde dehydrogenase (aminoacetaldehyde, NAD) (rxn05735_c0)
   NAD + H2O + Aminoacetaldehyde -> NADH + 2 H+ + Glycine  (cytosol)
   Genes: (Annotated_BL225C.CDS.11514 or Annotated_BL225C.CDS.11056) or ((Annotated_BL225C.CDS.4108 or Annotated_BL225C.CDS.4109))

386. Ferredoxin:NADP+ oxidoreductase (rxn05937_c0), EC 1.18.1.2
   NADP + H+ + Reducedferredoxin <-> NADPH + Oxidizedferredoxin  (cytosol)
   Genes: (smc02122 or Annotated_BL225C.CDS.11532) or ((smc02122))

387. Glycolate oxidase (rxn08655_c0)
   Ubiquinone-8 + Glycolate <-> Glyoxalate + Ubiquinol-8  (cytosol)
   Genes: (smc00926 and smc00832 and smc00833) or ((smc00926 and smc00832 and smc00833))

388. aldehyde dehydrogenase (glyoxylate, NAD) (rxn05734_c0)
   NAD + H2O + Glyoxalate <-> NADH + 2 H+ + Oxalate  (cytosol)
   Genes: (Annotated_BL225C.CDS.11514 or Annotated_BL225C.CDS.11056) or ((Annotated_BL225C.CDS.4108 or Annotated_BL225C.CDS.4109))

389. Glycolate oxidase (rxn08657_c0)
   Glycolate + 2-Demethylmenaquinone 8 -> Glyoxalate + 2-Demethylmenaquinol 8  (cytosol)
   Genes: (smc00926 and smc00832 and smc00833) or ((smc00926 and smc00832 and smc00833))

390. LPS heptose kinase I (LPS core synthesis) (rxn08708_c0)
   ATP + heptosyl-heptosyl-kdo2-lipidA -> ADP + phospho-heptosyl-heptosyl-kdo2-lipidA  (cytosol)
   Genes: unknown gene

391. heptosyltransferase III (LPS core synthesis) (rxn08712_c0)
   ADP-L-glycero-D-manno-heptose + phospho-heptosyl-heptosyl-kdo2-lipidA -> ADP + heptosyl-phospho-heptosyl-heptosyl-kdo2-lipidA  (cytosol)
   Genes: unknown gene

392. LPS heptose kinase II (LPS core synthesis) (rxn08709_c0)
   ATP + heptosyl-phospho-heptosyl-heptosyl-kdo2-lipidA -> ADP + phospho-heptosyl-phospho-heptosyl-heptosyl-kdo2-lipidA  (cytosol)
   Genes: unknown gene

393. 3-deoxy-D-manno-octulosonic acid transferase III (LPS core biosynthesis) (rxn08954_c0)
   CMP-KDO + phospho-heptosyl-phospho-heptosyl-heptosyl-kdo2-lipidA -> CMP + kdo-phospho-heptosyl-phospho-heptosyl-heptosyl-kdo2-lipidA  (cytosol)
   Genes: unknown gene

394. rhamnosyltransferase I (LPS core biosynthesis) (rxn09225_c0)
   dTDP-rhamnose + kdo-phospho-heptosyl-phospho-heptosyl-heptosyl-kdo2-lipidA -> dTDP + inner core oligosaccharide lipid A  (cytosol)
   Genes: unknown gene

395. NAD kinase (dTTP) (rxn10060_c0), EC 2.7.1.23
   NAD + TTP <-> NADP + dTDP  (cytosol)
   Genes: smc01331 or (smc01331)

396. glucosyltransferase I (LPS core synthesis) (rxn08618_c0)
   UDP-glucose + inner core oligosaccharide lipid A -> UDP + glucosyl-inner core oligosaccharide lipid A  (cytosol)
   Genes: (smc01222 or smc01221 or smc01220) or (smc01222 or smc01221 or smc01220)

397. galactosyltransferase I (LPS core synthesis) (rxn08583_c0)
   UDP-glucose + glucosyl-inner core oligosaccharide lipid A -> UDP + galactosyl-glucosyl-inner core oligosaccharide lipid A  (cytosol)
   Genes: unknown gene

398. glucosyltransferase II (LPS core synthesis) (rxn08619_c0)
   UDP-glucose + galactosyl-glucosyl-inner core oligosaccharide lipid A -> UDP + glucosyl-galactosyl-glucosyl-inner core oligosaccharide lipid A  (cytosol)
   Genes: (smc01222 or smc01221 or smc01220) or (smc01222 or smc01221 or smc01220)

399. glucosyltransferase III (LPS core synthesis) (rxn08620_c0)
   UDP-glucose + glucosyl-galactosyl-glucosyl-inner core oligosaccharide lipid A -> UDP + glucosyl-glucosyl-galactosyl-glucosyl-inner core oligosaccharide lipid A  (cytosol)
   Genes: (smc01222 or smc01221 or smc01220) or (smc01222 or smc01221 or smc01220)

400. heptosyltransferase IV (LPS core synthesis) (rxn08713_c0)
   ADP-L-glycero-D-manno-heptose + glucosyl-glucosyl-galactosyl-glucosyl-inner core oligosaccharide lipid A -> core oligosaccharide lipid A + ADP  (cytosol)
   Genes: unknown gene

401. Lysophospholipase L1 (2-acylglycerophosphoethanolamine, n-C18:0) (periplasm) (rxn08808_c0), EC 3.1.1.5
   H2O + H+ + L-2-Lysophosphatidylethanolamine -> Glycerophosphoethanolamine + ocdca  (cytosol)
   Genes: (smc04041 or smc02818) or ((smc04041 or smc02818))

402. Lysophospholipase L2 (2-acylglycerophosphotidate, n-C14:1) (rxn08819_c0), EC 3.1.1.5
   H2O + 2-tetradec-7-enoyl-sn-glycerol 3-phosphate -> tetradecenoate + H+ + Glycerol-3-phosphate  (cytosol)
   Genes: (smc04041 or smc02818) or ((smc04041 or smc02818))

403. Lysophospholipase L2 (2-acylglycerophosphoethanolamine, n-C14:1) (rxn08840_c0), EC 3.1.1.5
   H2O + 2-Acyl-sn-glycero-3-phosphoethanolamine tetradec-7-enoyl -> tetradecenoate + H+ + Glycerophosphoethanolamine  (cytosol)
   Genes: (smc04041 or smc02818) or ((smc04041 or smc02818))

404. Lysophospholipase L2 (2-acylglycerophosphoglycerol, n-C14:1) (rxn08847_c0), EC 3.1.1.5
   H2O + 2-Acyl-sn-glycero-3-phosphoglycerol tetradec-7-enoyl -> tetradecenoate + H+ + Glycerophosphoglycerol  (cytosol)
   Genes: (smc04041 or smc02818) or ((smc04041 or smc02818))

405. NADH dehydrogenase (demethylmenaquinone-8 & 0 protons) (rxn08976_c0), EC 1.6.5.2, 1.6.5.3
   NADH + H+ + 2-Demethylmenaquinone 8 -> NAD + 2-Demethylmenaquinol 8  (cytosol)
   Genes: (smc04452 or smb20861) or ((smc04452))

406. Sulfate adenyltransferase (rxn09240_c0)
   H2O + ATP + GTP + Sulfate <-> PPi + Phosphate + GDP + APS  (cytosol)
   Genes: ((smc00091 or smb21223) and (smb21224 or smc00090)) or (((smc00091) and (smc00090)) or ((Annotated_BL225C.CDS.11562) and (Annotated_BL225C.CDS.11563)))

407. APSPTi (rxn05256_c0), EC 1.8.4.10
   APS + trdrd -> AMP + Sulfite + trdox  (cytosol)
   Genes: (smc00092 and smc00092) or ((smc00092 and smc00092))

408. peptide-methionine:thioredoxin-disulfide S-oxidoreductase (rxn07438_c0), EC 1.8.4.12
   H2O + trdox + Peptide-L-methionine <-> trdrd + Peptide-L-methionine (R)-S-oxide  (cytosol)
   Genes: (smc00117 or smc01724 or Annotated_BL225C.CDS.10660) or ((smc00117 or smc01724))

409. cysteine synthase (Thiosulfate) (rxn05733_c0), EC 2.5.1.47, 2.5.1.49
   O-Acetyl-L-serine + H2S2O3 + trdrd -> Acetate + Sulfite + L-Cysteine + trdox  (cytosol)
   Genes: (smc00421 or smc01174) or ((smc00421 or smc01174))

410. hydrogen peroxide reductase (thioredoxin) (rxn09296_c0), EC 1.11.1.-
   H2O2 + trdrd -> 2 H2O + trdox  (cytosol)
   Genes: Annotated_BL225C.CDS.10775

411. uricase (rxn09370_c0), EC 1.7.3.3
   H2O + O2 + Urate -> H2O2 + CO2 + Allantoin  (cytosol)
   Genes: (smc04388 or smc01534) or (smc04388 or smc01534)

412. guanylate kinase (GMP:dATP) (rxn09562_c0)
   GMP + dATP <-> GDP + dADP  (cytosol)
   Genes: (smc00577 or smb21170) or ((smc00577))

413. alpha-N-arabinofuranosidase (rxn09988_c0), EC 3.2.1.55
   2 H2O + Arabinan -> 3 L-Arabinose  (cytosol)
   Genes: smb20924

414. 4-amino-5-hydroxymethyl-2-methylpyrimidine synthetase (rxn09997_c0)
   H2O + AIR <-> 2 H+ + Phosphate + 0.5 O2 + Glycolaldehyde + Toxopyrimidine  (cytosol)
   Genes: smb20615

415. adenylate kinase (Inorganic triphosphate) (rxn10052_c0)
   H+ + AMP + Triphosphate <-> PPi + ADP  (cytosol)
   Genes: smc01288 or (smc01288)

416. S-adenosylmethione:2-demethylmenaquinone methyltransferase (rxn10094_c0)
   S-Adenosyl-L-methionine + 2-Demethylmenaquinone 8 -> H+ + S-Adenosyl-homocysteine + Menaquinone 8  (cytosol)
   Genes: smc01155 or (smc01155)

417. dihydroorotic acid (menaquinone-8) (rxn08336_c0), EC 1.3.3.1
   S-Dihydroorotate + Menaquinone 8 -> Orotate + Menaquinol 8  (cytosol)
   Genes: smc02245 or (smc02245)

418. Glycolate oxidase (rxn08656_c0)
   Glycolate + Menaquinone 8 -> Glyoxalate + Menaquinol 8  (cytosol)
   Genes: (smc00926 and smc00832 and smc00833) or ((smc00926 and smc00832 and smc00833))

419. NADH dehydrogenase (menaquinone-8 & 0 protons) (rxn08971_c0), EC 1.6.5.3
   NADH + H+ + Menaquinone 8 -> NAD + Menaquinol 8  (cytosol)
   Genes: (smc04452 or smb20861) or ((smc04452))

420. Precorrin 3A + Oxygen <=> Precorrin 3B (rxn11545_c0)
   0.5 O2 + Precorrin 3A <-> Precorrin 3B  (cytosol)
   Genes: smc03193 or (smc03193)

421. Nitrogen:(NAD) oxidoreductase (N2O-forming) (rxn11937_c0), EC 1.7.99.6
   NADH + Nitrous oxide -> NAD + H2O + N2  (cytosol)
   Genes: Annotated_BL225C.CDS.11653

422. protein synthesis reaction (rxn12192)
   4.2 ATP + 19930 GTP + 228 L-Tyrosyl-tRNA(Tyr) + 1197 L-Alanyl-tRNA + 730 L-Arginyl-tRNA + 93 L-Cysteinyl-tRNA(Cys) + 843 Glycyl-tRNA(Gly) + 210 L-Histidyl-tRNA(His) + 546 L-Isoleucyl-tRNA(Ile) + 1015 L-Leucyl-tRNA + 319 L-Lysyl-tRNA + 213 L-Methionyl-tRNA + 393 L-Phenylalanyl-tRNA(Phe) + 501 L-Prolyl-tRNA(Pro) + 578 L-Seryl-tRNA(Ser) + 513 L-Threonyl-tRNA(Thr) + 138 L-Tryptophanyl-tRNA(Trp) + 755 L-Valyl-tRNA(Val) + 30 N-Formylmethionyl-tRNA + 529 L-Aspartyl-tRNA(Asp) + 582 L-Glutamyl-tRNA-Glu + 289 Gln-tRNA(Gln) + 263 Asn-tRNA(Asn) -> 228 tRNA(Tyr) + 1197 tRNA(Ala) + 730 tRNA(Arg) + 263 tRNA(Asn) + 529 tRNA(Asp) + 93 tRNA(Cys) + 289 tRNA(Gln) + 582 tRNA-Glu + 843 tRNA(Gly) + 210 tRNA(His) + 546 tRNA(Ile) + 1015 tRNA(Leu) + 319 tRNA(Lys) + 243 tRNA(Met) + 393 tRNA(Phe) + 501 tRNA(Pro) + 578 tRNA(Ser) + 513 tRNA(Thr) + 138 tRNA(Trp) + 755 tRNA(Val) + Protein + 9964 H2O + 19934.2 Phosphate + 4.2 ADP + 19930 GDP  (cytosol)
   Genes: (smc00323 and smc00335 and smc00363 and smc00364 and smc01152 and smc04434 and smc00565 and smc00567 and smc00568 and smc01803 and smc01804 and smc01369 and smc01321 and smc01320 and smc01319 and smc01318 and smc01314 and smc01313 and smc01310 and smc01309 and smc01308 and smc01307 and smc01306 and smc01305 and smc01304 and smc01303 and smc01302 and smc01301 and smc01300 and smc01299 and smc01298 and smc01297 and smc01296 and smc01295 and smc01294 and smc01293 and smc01292 and smc01291 and smc01290 and smc01287 and smc01286 and smc01283 and smc02101 and smc00485 and smc04320 and smc02692 and smc00704 and smc03990 and smc04003 and smc03934 and smc03770 and smc03772 and smc03859 and smc03863 and smc03881 and (smc02676 or smc02675 or smc03222) and (smc02668 or smc02462 or smc03220) and (smc02669 or smc02535 or smc03221)) or (smc00323 and smc00335 and smc00363 and smc00364 and smc01152 and unknown gene and smc00565 and smc00567 and smc00568 and smc01803 and smc01804 and smc01369 and smc01321 and smc01320 and smc01319 and smc01318 and smc01314 and smc01313 and smc01310 and smc01309 and smc01308 and smc01307 and smc01306 and smc01305 and smc01304 and smc01303 and smc01302 and smc01301 and smc01300 and smc01299 and smc01298 and smc01297 and smc01296 and smc01295 and smc01294 and smc01293 and smc01292 and smc01291 and smc01290 and smc01287 and smc01286 and smc01283 and smc02101 and smc00485 and smc04320 and smc02692 and smc00704 and smc03990 and smc04003 and smc03934 and smc03770 and smc03772 and smc03859 and smc03863 and smc03881 and unknown genes)

423. 2-octaprenyl-6-methoxyphenol hydroxylase (rxn12224_c0)
   O2 + 2-Octaprenyl-6-methoxyphenol -> H2O + 2-Octaprenyl-6-methoxy-1,4-benzoquinone  (cytosol)
   Genes: (smc03804 or smc00316) or ((smc03804 or smc00316))

424. aminopeptidase (rxn12638_c0)
   H2O + gly-pro-L -> H+ + Glycine + L-Proline  (cytosol)
   Genes: (smc02825 or Annotated_BL225C.CDS.11821 or smc02370 or (smb21002 or smc00298) or smc00585) or ((smc02825 or smc02370 or (smc00298) or smc00585))

425. aminopeptidase (rxn12643_c0), EC 3.4.13.18
   H2O + Ala-Leu -> L-Alanine + L-Leucine  (cytosol)
   Genes: (smc02825 or Annotated_BL225C.CDS.11821 or smc02370 or (smb21002 or smc00298) or smc00585) or ((smc02825 or smc02370 or (smc00298) or smc00585))

426. Spermidine synthase (rxn13085_c0)
   Putrescine + S-Adenosyl-L-methionine -> Spermidine + CO2 + 5-Methylthioadenosine  (cytosol)
   Genes: unknown gene

427. RNA transcription (rxn13784_c0)
   100 H2O + 121.91 ATP + 21.91 UTP + 28.09 GTP + 28.09 CTP -> RNA + 100 PPi + 100 H+ + 100 Phosphate + 100 ADP  (cytosol)
   Genes: smc02700 and smc01563 and smc01720 and unknown gene and smc01285 and unknown gene and smc03861 and smc00659 and smc01316 and unknown gene and smc02652 and smc01317 and smc02912

428. 5,6-dimethylbenzimidazole synthase (rxnBluB)
   O2 + FMNH2 <-> H2O + D-Erythrose4-phosphate + Dimethylbenzimidazole  (cytosol)
   Genes: smc00166 or smc00166

429. Glucosyltransferase (rxnEPS1)
   UDP-glucose + alpha-D-Galactosyl-diphosphoundecaprenol <-> UDP + cpdEPSi2  (cytosol)
   Genes: smb20957

430. Glucosyltransferase (rxnEPS2)
   UDP-glucose + cpdEPSi2 <-> UDP + cpdEPSi3  (cytosol)
   Genes: smb20956

431. Acetyltransferase (rxnEPS3)
   Acetyl-CoA + cpdEPSi3 <-> CoA + cpdEPSi4  (cytosol)
   Genes: smb20943

432. Glucosyltransferase (rxnEPS4)
   UDP-glucose + cpdEPSi4 <-> UDP + cpdEPSi5  (cytosol)
   Genes: smb20958

433. Glucosyltransferase (rxnEPS5)
   UDP-glucose + cpdEPSi5 <-> UDP + cpdEPSi6  (cytosol)
   Genes: smb20959

434. Glucosyltransferase (rxnEPS6)
   UDP-glucose + cpdEPSi6 <-> UDP + cpdEPSi7  (cytosol)
   Genes: smb20948

435. Glucosyltransferase (rxnEPS7)
   UDP-glucose + cpdEPSi7 <-> UDP + cpdEPSi8  (cytosol)
   Genes: smb21690

436. Succinyltransferase (rxnEPS8)
   Succinyl-CoA + cpdEPSi8 <-> UDP + cpdEPSi9  (cytosol)
   Genes: smb20954

437. Glucosyltransferase (rxnEPS9)
   UDP-glucose + cpdEPSi9 <-> UDP + cpdEPSi10  (cytosol)
   Genes: unknown gene

438. Pyruvyltransferase (rxnEPS10)
   H2O + Phosphoenolpyruvate + cpdEPSi10 <-> H+ + Phosphate + cpdEPSi11  (cytosol)
   Genes: smb20949

439. Galactosamine kinase (rxnGALAMk)
   ATP + D-Chondrosamine -> ADP + D-Galactosamine 6-phosphate  (cytosol)
   Genes: smb21217

440. Malonyl-CoA synthetase (rxnMatB)
   CoA + ATP + Malonate -> PPi + AMP + Malonyl-CoA  (cytosol)
   Genes: Annotated_BL225C.CDS.11016

441. b-ketoacyl synthetase (n-C14:0) (rxn05744_c0)
   12 NADPH + 17 H+ + Acetyl-CoA + 6 Malonyl-CoA -> 7 CoA + 12 NADP + 5 H2O + 6 CO2 + Myristic acid  (cytosol)
   Genes: (smc00327 or smc00574 or smc01785 or smc04273) or (smc00327 or smc00574 or smc01785 or smc04273)

442. b-ketoacyl synthetase (n-C18:1) (rxn10030_c0)
   15 NADPH + 22 H+ + Acetyl-CoA + 8 Malonyl-CoA -> 9 CoA + 15 NADP + 7 H2O + 8 CO2 + octadecenoate  (cytosol)
   Genes: (smc00327 or smc00574 or smc01785 or smc04273) or (smc00327 or smc00574 or smc01785 or smc04273)

443. N-acetylglucosaminyltransferase, disaccharide (rxnNDBS2)
   2 UDP-N-acetylglucosamine <-> 2 UDP + cpdNFIM2  (cytosol)
   Genes: Annotated_BL225C.CDS.11571

444. N-acetylglucosaminyltransferase, trisaccharide (rxnNDBS3)
   UDP-N-acetylglucosamine + cpdNFIM2 <-> UDP + cpdNFIM3  (cytosol)
   Genes: Annotated_BL225C.CDS.11571

445. N-acetylglucosaminyltransferase, tetrasaccharide (rxnNDBS4)
   UDP-N-acetylglucosamine + cpdNFIM3 <-> UDP + cpdNFIM4  (cytosol)
   Genes: Annotated_BL225C.CDS.11571

446. phosphonoacetaldehyde dehydrogenase (rxnPhnY)
   NAD + H2O + Phosphonoacetaldehyde <-> NADH + H+ + Fosfonet  (cytosol)
   Genes: smb21539

447. N,N,N-trimethylamine,NADPH:oxygen oxidoreductase (rxnR05623)
   NADPH + H+ + O2 + (CH3)3N <-> NADP + H2O + (CH3)3NO  (cytosol)
   Genes: smc04149 or smc04149

448. 1,3-diaminopropane monooxygenase (rxnRB1)
   NADPH + O2 + 1,3-Propanediamine <-> NADP + H2O + cpdRHBC1  (cytosol)
   Genes: Annotated_BL225C.CDS.10886

449. N4-hydroxy-1-aminopropane O-acetyltransferase (rxnRB2)
   Acetyl-CoA + cpdRHBC1 <-> CoA + cpdRHBC2  (cytosol)
   Genes: Annotated_BL225C.CDS.10885

450. (S)-2-methylbutanoyl-CoA:oxygen 2,3-oxidoreductase (rxn02268_c0), EC 1.3.99.2
   O2 + 2 2-Methylbutyryl-CoA -> 2 H2O + 2 Tiglyl-CoA  (cytosol)
   Genes: (Annotated_BL225C.CDS.11782 or smc01639 or Annotated_BL225C.CDS.11177) or ((smc01639))

451. (S)-2-methylbutanoyl-CoA:acceptor 2,3-oxidoreductase (rxn02270_c0), EC 1.3.99.12
   FADH2 + Tiglyl-CoA -> FAD + 2-Methylbutyryl-CoA  (cytosol)
   Genes: smb20753

452. biotin-carboxyl-carrier-protein:carbon-dioxide ligase (ADP-forming) (rxn06672_c0), EC 6.3.4.14
   Holo-[carboxylase] + ATP + H2CO3 <-> H+ + Phosphate + ADP + Carboxybiotin-carboxyl-carrier protein  (cytosol)
   Genes: (smc01345 and smc01344) or ((smc01345 and smc01344))

453. Acetyl-CoA:carbon-dioxide ligase (ADP-forming) (rxn06673_c0), EC 6.4.1.2
   Acetyl-CoA + Carboxybiotin-carboxyl-carrier protein -> Holo-[carboxylase] + Malonyl-CoA  (cytosol)
   Genes: (smc02764 and smc00690) or ((smc02764 and smc00690))